Pentose phosphate pathway in Sarcina nov ERR2221381
Subsystem of AGORA2 Sarcina nov ERR2221381, a genome-scale metabolic model of Sarcina nov ERR2221381, version 2.01. It holds 16 reactions and 21 genes.

reaction | equation | compartment | EC | gene rule | PMID
DRBK: Deoxyribokinase | ATP + 2-deoxy-D-ribose => 2-deoxy-D-ribose 5-phosphate(2-) + ADP + H+ | cytosol | 2.7.1.15 | ERR2221381.contigs.RAST.CDS.345 | -
DRPAr: 2-Deoxy-D-ribose-5-phosphate acetaldehyde-lyase | 2-deoxy-D-ribose 5-phosphate(2-) <=> Acetaldehyde + Glyceraldehyde 3-phosphate | cytosol | 4.1.2.4 | ERR2221381.contigs.RAST.CDS.1636 or ERR2221381.contigs.RAST.CDS.552 | -
EDA_R: 2-dehydro-3-deoxy-D-gluconate-6-phosphate | 2-Dehydro-3-deoxy-D-gluconate 6-phosphate <=> Glyceraldehyde 3-phosphate + Pyruvate | cytosol | 4.1.2.14 | (ERR2221381.contigs.RAST.CDS.482 or ERR2221381.contigs.RAST.CDS.486 or ERR2221381.contigs.RAST.CDS.2010 or ERR2221381.contigs.RAST.CDS.453) and (ERR2221381.contigs.RAST.CDS.2010 or ERR2221381.contigs.RAST.CDS.453 or ERR2221381.contigs.RAST.CDS.482 or ERR2221381.contigs.RAST.CDS.486) | -
TALA: Transaldolase | Glyceraldehyde 3-phosphate + Sedoheptulose 7-phosphate <=> D-Erythrose 4-phosphate + D-Fructose 6-phosphate | cytosol | 2.2.1.2 | ERR2221381.contigs.RAST.CDS.1134 | -
FBA3: Sedoheptulose 1,7-bisphosphate D-glyceraldehyde-3-phosphate-lyase | Sedoheptulose 1,7-bisphosphate <=> Dihydroxyacetone phosphate + D-Erythrose 4-phosphate | cytosol | 4.1.2.13 | ERR2221381.contigs.RAST.CDS.75 | -
TKT2: Transketolase | D-Erythrose 4-phosphate + D-xylulose 5-phosphate(2-) <=> D-Fructose 6-phosphate + Glyceraldehyde 3-phosphate | cytosol | 2.2.1.1 | (ERR2221381.contigs.RAST.CDS.338 or ERR2221381.contigs.RAST.CDS.1321) or (ERR2221381.contigs.RAST.CDS.339 or ERR2221381.contigs.RAST.CDS.1322) | -
TKT1: Transketolase | alpha-D-Ribose 5-phosphate + D-xylulose 5-phosphate(2-) <=> Glyceraldehyde 3-phosphate + Sedoheptulose 7-phosphate | cytosol | 2.2.1.1 | (ERR2221381.contigs.RAST.CDS.1321 or ERR2221381.contigs.RAST.CDS.338) or (ERR2221381.contigs.RAST.CDS.1322 or ERR2221381.contigs.RAST.CDS.339) | -
PFK_3: ATPSedoheptulose 7-phosphate 1-phosphotransferase | ATP + Sedoheptulose 7-phosphate => ADP + H+ + Sedoheptulose 1,7-bisphosphate | cytosol | 2.7.1.11 | ERR2221381.contigs.RAST.CDS.2856 or ERR2221381.contigs.RAST.CDS.1296 | -
r0570: 2-Deoxy-D-Ribose 1-Phosphate 1, 5-Phosphomutase Ec:5.4.2.7 | 2-Deoxy-D-ribose 1-phosphate <=> 2-deoxy-D-ribose 5-phosphate(2-) | cytosol | 5.4.2.7 | ERR2221381.contigs.RAST.CDS.2356 | -
GLCND: Gluconate dehydratase | D-gluconate => 2-Dehydro-3-deoxy-D-gluconate + H2O | cytosol | 4.2.1.39 | ERR2221381.contigs.RAST.CDS.490 | -
PPM: Phosphopentomutase | alpha-D-Ribose 1-phosphate <=> alpha-D-Ribose 5-phosphate | cytosol | 5.4.2.-, 5.4.2.2, 5.4.2.7 | ERR2221381.contigs.RAST.CDS.2356 | -
PRPPS: Phosphoribosylpyrophosphate Synthetase | ATP + alpha-D-Ribose 5-phosphate <=> AMP + H+ + 5-Phospho-alpha-D-ribose 1-diphosphate | cytosol | 2.7.6.1 | ERR2221381.contigs.RAST.CDS.1151 | -
RPI: Ribose-5-Phosphate Isomerase | alpha-D-Ribose 5-phosphate <=> D-ribulose 5-phosphate(2-) | cytosol | 5.3.1.6 | ERR2221381.contigs.RAST.CDS.1124 | -
RPE: Ribulose 5-Phosphate 3-Epimerase | D-ribulose 5-phosphate(2-) <=> D-xylulose 5-phosphate(2-) | cytosol | 5.1.3.1 | ERR2221381.contigs.RAST.CDS.1763 | -
RBK: Ribokinase | ATP + D-ribose => ADP + H+ + alpha-D-Ribose 5-phosphate | cytosol | 2.7.1.15 | ERR2221381.contigs.RAST.CDS.345 | -
XYLK: Xylulokinase | ATP + D-xylulose => ADP + H+ + D-xylulose 5-phosphate(2-) | cytosol | 2.7.1.17 | ERR2221381.contigs.RAST.CDS.1164 | -